NCI_H226 (SysBioChalmers/EnzymeConstrained_humanModels): Fatty acid elongation (even-chain)
Organism: Homo sapiens
20 reactions and 11 genes.

- H+ + malonyl-CoA + palmitoyl-CoA -> 3-oxooctadecanoyl-CoA + CO2 + CoA in the cytosol. Very-Long-Chain 3-Oxoacyl Coenzyme A Synthase (EC 2.3.1.199), encoded by ELOVL5 or ELOVL1 or ELOVL7 or ELOVL6 or ELOVL2. PMID 16564093, 19505953, 17583696, 12032166, 11567032.
- 3-oxooctadecanoyl-CoA + H+ + NADPH -> 3-hydroxyoctadecanoyl-CoA + NADP+ in the cytosol. HMR_2191 (EC 1.1.1.330), encoded by HSD17B12. PMID 10479480, 12482854.
- 3-hydroxyoctadecanoyl-CoA -> (2E)-octadecenoyl-CoA + H2O in the cytosol. Very-Long-Chain (3R)-3-Hydroxyacyl Coenzyme A Dehydratase (EC 4.2.1.134), encoded by HACD3 or HIGD2A or HACD1 or HACD2. PMID 16564093, 4379659.
- (2E)-octadecenoyl-CoA + H+ + NADPH -> NADP+ + stearoyl-CoA in the cytosol. HMR_2194 (EC 1.3.1.93), encoded by TECR. PMID 12482854, 10479480.
- H+ + malonyl-CoA + stearoyl-CoA -> 3-oxoeicosanoyl-CoA + CO2 + CoA in the cytosol. HMR_2201 (EC 2.3.1.199), encoded by ELOVL5 or ELOVL1 or ELOVL7 or ELOVL6 or ELOVL2. PMID 10479480.
- 3-oxoeicosanoyl-CoA + H+ + NADPH -> 3-hydroxyeicosanoyl-CoA + NADP+ in the cytosol. HMR_2202 (EC 1.1.1.330), encoded by HSD17B12. PMID 10479480.
- 3-hydroxyeicosanoyl-CoA -> (2E)-eicosenoyl-CoA + H2O in the cytosol. HMR_2203 (EC 4.2.1.134), encoded by HACD3 or HIGD2A or HACD1 or HACD2. PMID 10479480.
- (2E)-eicosenoyl-CoA + H+ + NADPH -> eicosanoyl-CoA + NADP+ in the cytosol. HMR_2204 (EC 1.3.1.93), encoded by TECR. PMID 10479480.
- eicosanoyl-CoA + H+ + malonyl-CoA -> 3-oxodocosanoyl-CoA + CO2 + CoA in the cytosol. HMR_2205 (EC 2.3.1.199), encoded by ELOVL5 or ELOVL1 or ELOVL7 or ELOVL6 or ELOVL2. PMID 10479480, 19826053.
- 3-oxodocosanoyl-CoA + H+ + NADPH -> 3-hydroxydocosanoyl-CoA + NADP+ in the cytosol. HMR_2208 (EC 1.1.1.330), encoded by HSD17B12. PMID 10479480.
- 3-hydroxydocosanoyl-CoA -> (2E)-docosenoyl-CoA + H2O in the cytosol. HMR_2209 (EC 4.2.1.134), encoded by HACD3 or HIGD2A or HACD1 or HACD2. PMID 10479480.
- (2E)-docosenoyl-CoA + H+ + NADPH -> docosanoyl-CoA + NADP+ in the cytosol. Very-Long-Chain Enoyl Coenzyme A Reductase (EC 1.3.1.93), encoded by TECR. PMID 10479480.
- docosanoyl-CoA + H+ + malonyl-CoA -> 3-oxotetracosanoyl-CoA + CO2 + CoA in the cytosol. Very-Long-Chain 3-Oxoacyl Coenzyme A Synthase (EC 2.3.1.199), encoded by ELOVL5 or ELOVL1 or ELOVL7 or ELOVL6 or ELOVL2. PMID 10479480.
- 3-oxotetracosanoyl-CoA + H+ + NADPH -> 3-hydroxytetracosanoyl-CoA + NADP+ in the cytosol. HMR_2212 (EC 1.1.1.330), encoded by HSD17B12. PMID 10479480.
- 3-hydroxytetracosanoyl-CoA -> (2E)-tetracosenoyl-CoA + H2O in the cytosol. HMR_2213 (EC 4.2.1.134), encoded by HACD3 or HIGD2A or HACD1 or HACD2. PMID 10479480.
- (2E)-tetracosenoyl-CoA + H+ + NADPH -> NADP+ + tetracosanoyl-CoA in the cytosol. HMR_2214 (EC 1.3.1.93), encoded by TECR. PMID 10479480.
- H+ + malonyl-CoA + tetracosanoyl-CoA -> 3-oxohexacosanoyl-CoA + CO2 + CoA in the cytosol. Very-Long-Chain 3-Oxoacyl Coenzyme A Synthase (EC 2.3.1.199), encoded by ELOVL5 or ELOVL1 or ELOVL7 or ELOVL6 or ELOVL2. PMID 18728184, 16036915.
- 3-oxohexacosanoyl-CoA + H+ + NADPH -> 3-hydroxyhexacosanoyl-CoA + NADP+ in the cytosol. Very-Long-Chain 3-Oxoacyl Coenzyme A Reductase (EC 1.1.1.330), encoded by HSD17B12.
- 3-hydroxyhexacosanoyl-CoA -> (2E)-hexacosenoyl-CoA + H2O in the cytosol. Very-Long-Chain (3R)-3-Hydroxyacyl Coenzyme A Dehydratase (EC 4.2.1.134), encoded by HACD3 or HIGD2A or HACD1 or HACD2.
- (2E)-hexacosenoyl-CoA + H+ + NADPH -> hexacosanoyl-CoA + NADP+ in the cytosol. Very-Long-Chain Enoyl Coenzyme A Reductase (EC 1.3.1.93), encoded by TECR.

Genes: ELOVL5, ELOVL1, ELOVL7, ELOVL6, ELOVL2, HSD17B12, HACD3, HIGD2A, HACD1, HACD2, TECR